bja00400 in an organism or community that the file does not name
Subsystem of Supplementary_file_-_S4 (zoey-rw/soil_microbe_GEMs), a genome-scale metabolic model of an organism or community that the file does not name. It holds 23 reactions and 32 genes.

1. Phosphoenolpyruvate:D-erythrose-4-phosphate C-(1-carboxyvinyl)transferase (phosphate hydrolysing, 2-carboxy-2-oxoethyl-forming), EC 2.5.1.54
   H2O + Phosphoenolpyruvate + D-Erythrose 4-phosphate -> Phosphate + 2-Dehydro-3-deoxy-D-arabino-heptonate 7-phosphate  (cytoplasm)
   Genes: bll4389 or blr3778

2. 2-Dehydro-3-deoxy-D-arabino-heptonate 7-phosphate phosphate-lyase (cyclyzing), EC 4.2.3.4
   2-Dehydro-3-deoxy-D-arabino-heptonate 7-phosphate -> Phosphate + 3-Dehydroquinate  (cytoplasm)
   Genes: bll0187

3. 3-Dehydroquinate hydro-lyase, EC 4.2.1.10
   3-Dehydroquinate -> H2O + 3-Dehydroshikimate  (cytoplasm)
   Genes: bll4292 or bll6386 or blr1201

4. Shikimate:NADP+ 3-oxidoreductase, EC 1.1.1.25
   NADP+ + Shikimate <-> H+ + NADPH + 3-Dehydroshikimate  (cytoplasm)
   Genes: bll1059 or bll3660 or bll6391 or bll6392 or bll7412 or blr2257 or blr3543 or blr3858

5. ATP:shikimate 3-phosphotransferase, EC 2.7.1.71
   ATP + Shikimate -> H+ + ADP + Shikimate 5-phosphate  (cytoplasm)
   Genes: bll0188

6. Phosphoenolpyruvate:3-phosphoshikimate 5-O-(1-carboxyvinyl)-transferase, EC 2.5.1.19
   Phosphoenolpyruvate + Shikimate 5-phosphate <-> Phosphate + 5-O-(1-Carboxyvinyl)-3-phosphoshikimate  (cytoplasm)
   Genes: blr0738

7. 5-O-(1-Carboxyvinyl)-3-phosphoshikimate phosphate-lyase (chorismate-forming), EC 4.2.3.5
   5-O-(1-Carboxyvinyl)-3-phosphoshikimate -> Phosphate + chorismate  (cytoplasm)
   Genes: blr2631

8. Chorismate pyruvate-lyase (amino-accepting), EC 4.1.3.27
   chorismate + L-Glutamine -> H+ + L-Glutamate + Pyruvate + Anthranilate  (cytoplasm)
   Genes: blr2489

9. N-(5-Phospho-D-ribosyl)anthranilate:pyrophosphate phosphoribosyl-transferase, EC 2.4.2.18
   5-Phospho-alpha-D-ribose 1-diphosphate + Anthranilate <-> Diphosphate + N-(5-Phospho-D-ribosyl)anthranilate  (cytoplasm)
   Genes: bll2049 or blr4809

10. N-(5-Phospho-beta-D-ribosyl)anthranilate ketol-isomerase, EC 5.3.1.24
   N-(5-Phospho-D-ribosyl)anthranilate -> 1-(2-Carboxyphenylamino)-1-deoxy-D-ribulose 5-phosphate  (cytoplasm)
   Genes: bll8013 or blr0744

11. 1-(2-Carboxyphenylamino)-1-deoxy-D-ribulose-5-phosphate carboxy-lyase(cyclizing), EC 4.1.1.48
   H+ + 1-(2-Carboxyphenylamino)-1-deoxy-D-ribulose 5-phosphate -> H2O + CO2 + C'-(3-Indolyl)-glycerol 3-phosphate  (cytoplasm)
   Genes: blr4810

12. L-serine hydro-lyase [adding 1-C-(indol-3-yl)glycerol 3-phosphate; L-tryptophan and glyceraldehyde-3-phosphate-forming], EC 4.2.1.20
   H+ + L-Serine + C'-(3-Indolyl)-glycerol 3-phosphate <-> H2O + L-Tryptophan + D-Glyceraldehyde 3-phosphate  (cytoplasm)
   Genes: blr0745 and blr0746

13. (1S,2R)-1-C-(indol-3-yl)glycerol 3-phosphate D-glyceraldehyde-3-phosphate-lyase, EC 4.2.1.20
   H+ + C'-(3-Indolyl)-glycerol 3-phosphate <-> D-Glyceraldehyde 3-phosphate + Indole  (cytoplasm)
   Genes: blr0746

14. L-serine hydro-lyase (adding indole; L-tryptophan-forming), EC 4.2.1.20
   L-Serine + Indole -> H2O + L-Tryptophan  (cytoplasm)
   Genes: blr0745

15. L-Phenylalanine:2-oxoglutarate aminotransferase, EC 2.6.1.1, 2.6.1.9
   2-Oxoglutarate + L-Phenylalanine <-> L-Glutamate + Phenylpyruvate  (cytoplasm)
   Genes: (bll7416 and blr3619 and blr3627) or (bll1397 and blr6225)

16. L-tyrosine:2-oxoglutarate aminotransferase, EC 2.6.1.1, 2.6.1.9
   2-Oxoglutarate + L-Tyrosine <-> L-Glutamate + 3-(4-Hydroxyphenyl)pyruvate  (cytoplasm)
   Genes: (bll7416 and blr3619 and blr3627) or (bll1397 and blr6225)

17. chorismate pyruvate-lyase (amino-accepting; anthranilate-forming), EC 4.1.3.27
   NH3 + chorismate -> H2O + H+ + Pyruvate + Anthranilate  (cytoplasm)
   Genes: blr2489

18. Chorismate pyruvatemutase, EC 5.4.99.5
   chorismate <-> Prephenate  (cytoplasm)

19. L-arogenate:2-oxoglutarate aminotransferase, EC 2.6.1.57, 2.6.1.78
   L-Aspartate + Prephenate -> Oxaloacetate + L-Arogenate  (cytoplasm)

20. L-arogenate hydro-lyase (decarboxylating; L-phenylalanine-forming), EC 4.2.1.51
   H+ + L-Arogenate -> H2O + CO2 + L-Phenylalanine  (cytoplasm)
   Genes: bll1421

21. L-arogenate:NAD+ oxidoreductase, EC 1.3.1.43, 1.3.1.79
   NAD+ + L-Arogenate -> NADH + CO2 + L-Tyrosine  (cytoplasm)
   Genes: bll1396

22. Prephenate:NAD+ oxidoreductase(decarboxylating), EC 1.3.1.12
   NAD+ + Prephenate -> NADH + CO2 + 3-(4-Hydroxyphenyl)pyruvate  (cytoplasm)
   Genes: bll1396

23. prephenate hydro-lyase (decarboxylating; phenylpyruvate-forming), EC 4.2.1.51
   H+ + Prephenate -> H2O + CO2 + Phenylpyruvate  (cytoplasm)
   Genes: bll1421